One subsystem of BC04_20 (blhansen/GEM_method_review), a genome-scale metabolic model of an organism or community that the file does not name: 45 reactions and 14 genes.
The model file names no subsystems; reactions are grouped by the subsystem or pathway that their identifiers have in BiGG, VMH, KEGG or MetaCyc, so a group may be only a fragment of its pathway.

1. 4-methyl-2-oxopentanoate mitochondrial transport  via proton symport
   4-methyl-2-oxopentanoate [cytoplasm] + H+ [cytoplasm] => 4-methyl-2-oxopentanoate [mitochondrion] + H+ [mitochondrion]

2. ADP/ATP transporter, mitochondrial, EC 2.7.4.6
   ADP(3-) [cytoplasm] + ATP(4-) [mitochondrion] => ADP(3-) [mitochondrion] + ATP(4-) [cytoplasm]
   Genes: HGNC:10990 or HGNC:10991 or HGNC:10992

3. CO2 transport (diffusion), mitochondrial
   CO2 [cytoplasm] <=> CO2 [mitochondrion]

4. L-carnitine transport out of mitochondria via diffusion
   (R)-carnitine [mitochondrion] => (R)-carnitine [cytoplasm]
   Genes: HGNC:1421

5. dUTP transport via dTDP antiport
   dTDP(3-) [mitochondrion] + dUTP [cytoplasm] => dTDP(3-) [cytoplasm] + dUTP [mitochondrion]
   Genes: HGNC:14409

6. dUTP transport via dUDP antiport
   dUDP(3-) [mitochondrion] + dUTP [cytoplasm] => dUDP(3-) [cytoplasm] + dUTP [mitochondrion]
   Genes: HGNC:14409

7. dTTP transport via dUDP antiport
   dTTP(4-) [cytoplasm] + dUDP(3-) [mitochondrion] => dTTP(4-) [mitochondrion] + dUDP(3-) [cytoplasm]
   Genes: HGNC:14409

8. dTTP transport via dTDP antiport
   dTDP(3-) [mitochondrion] + dTTP(4-) [cytoplasm] => dTDP(3-) [cytoplasm] + dTTP(4-) [mitochondrion]
   Genes: HGNC:14409

9. L-glutamine transport via electroneutral transporter
   L-glutamine [cytoplasm] => L-glutamine [mitochondrion]

10. glyoxylate transport, mitochondrial
   glyoxylate [cytoplasm] <=> glyoxylate [mitochondrion]

11. glycerol transport
   glycerol [cytoplasm] <=> glycerol [mitochondrion]

12. glycine passive transport to mitochondria
   glycine [cytoplasm] <=> glycine [mitochondrion]

13. hydrogen peroxide mitochondrial transport
   hydrogen peroxide [cytoplasm] => hydrogen peroxide [mitochondrion]

14. H2O transport, mitochondrial
   H2O [cytoplasm] <=> H2O [mitochondrion]
   Genes: HGNC:642

15. Hydroxymethylglutaryl-CoA reversible mitochondrial transport
   (3S)-3-hydroxy-3-methylglutaryl-CoA [cytoplasm] <=> (3S)-3-hydroxy-3-methylglutaryl-CoA [mitochondrion]

16. Lysine mitochondrial transport via ornithine carrier
   H+ [mitochondrion] + L-lysinium(1+) [cytoplasm] <=> H+ [cytoplasm] + L-lysinium(1+) [mitochondrion]
   Genes: HGNC:10985 or HGNC:22921

17. malate transport, mitochondrial
   (S)-malate(2-) [cytoplasm] + phosphate [mitochondrion] <=> (S)-malate(2-) [mitochondrion] + phosphate [cytoplasm]
   Genes: HGNC:10980

18. alpha-ketoglutarate/malate transporter
   2-oxoglutarate(2-) [mitochondrion] + (S)-malate(2-) [cytoplasm] <=> 2-oxoglutarate(2-) [cytoplasm] + (S)-malate(2-) [mitochondrion]
   Genes: HGNC:10980 or HGNC:10981

19. Mitochondrial Carrier (MC) TCDB:2.A.29.2.7
   2-oxoglutarate(2-) [cytoplasm] + phosphate [mitochondrion] => 2-oxoglutarate(2-) [mitochondrion] + phosphate [cytoplasm]
   Genes: HGNC:10980

20. Mitochondrial Carrier (MC) TCDB:2.A.29.2.1
   2-oxoglutarate(2-) [mitochondrion] + glutathionate(1-) [cytoplasm] <=> 2-oxoglutarate(2-) [cytoplasm] + glutathionate(1-) [mitochondrion]
   Genes: HGNC:10981

21. superoxide anion transport via diffusion (mitochondria)
   superoxide [cytoplasm] <=> superoxide [mitochondrion]

22. O2 transport (diffusion)
   dioxygen [cytoplasm] <=> dioxygen [mitochondrion]

23. octanoyl(n-C8:0)-CoA transport
   octanoyl-CoA(4-) [cytoplasm] => octanoyl-CoA(4-) [mitochondrion]

24. phosphate transporter, mitochondrial
   H+ [cytoplasm] + phosphate [cytoplasm] => H+ [mitochondrion] + phosphate [mitochondrion]
   Genes: HGNC:10989

25. L-proline transport, mitochondrial
   L-proline [cytoplasm] <=> L-proline [mitochondrion]

26. Facilitated diffusion
   L-glutamate(1-) [mitochondrion] + L-proline [cytoplasm] <=> L-glutamate(1-) [cytoplasm] + L-proline [mitochondrion]

27. 5,6,7,8-Tetrahydrofolate transport, diffusion, mitochondrial
   (6S)-5,6,7,8-tetrahydrofolate(2-) [cytoplasm] <=> (6S)-5,6,7,8-tetrahydrofolate(2-) [mitochondrion]

28. Postulated transport reaction
   3-phosphonato-D-glycerate(3-) [mitochondrion] => 3-phosphonato-D-glycerate(3-) [cytoplasm]

29. Free diffusion
   Acetone [mitochondrion] <=> Acetone [extracellular space]

30. Free diffusion
   hydrogencarbonate [cytoplasm] <=> hydrogencarbonate [mitochondrion]

31. Facilitated diffusion
   folic acid [cytoplasm] => folic acid [mitochondrion]

32. Facilitated diffusion
   dTMP(2-) [cytoplasm] <=> dTMP(2-) [mitochondrion]

33. Mitochondrial Carrier (MC) TCDB:2.A.29.19.1
   H+ [cytoplasm] + L-histidine [mitochondrion] + L-lysinium(1+) [cytoplasm] => H+ [mitochondrion] + L-histidine [cytoplasm] + L-lysinium(1+) [mitochondrion]
   Genes: HGNC:22921

34. Major Facilitator(MFS) TCDB:2.A.1.4.7
   sn-glycerol 3-phosphate(2-) [cytoplasm] + phosphate [mitochondrion] => sn-glycerol 3-phosphate(2-) [mitochondrion] + phosphate [cytoplasm]
   Genes: HGNC:11024

35. Postulated transport reaction
   L-allysine [cytoplasm] + L-2-aminoadipate(1-) [mitochondrion] <=> L-allysine [mitochondrion] + L-2-aminoadipate(1-) [cytoplasm]

36. transport of 3aib_D into mitochondria
   (R)-3-aminoisobutyric acid [cytoplasm] <=> (R)-3-aminoisobutyric acid [mitochondrion]

37. transport of ubiquinol into cytosol
   ubiquinol-10 [mitochondrion] <=> ubiquinol-10 [cytoplasm]

38. transport of ubiquinone into mitochondria
   coenzyme Q10 [cytoplasm] <=> coenzyme Q10 [mitochondrion]

39. citrulline mitochondrial transport via proton antiport
   L-citrulline [mitochondrion] <=> L-citrulline [cytoplasm]
   Genes: HGNC:22921 or HGNC:10985

40. Mitochondrial Carrier (MC) TCDB:2.A.29.19.1
   L-citrulline [cytoplasm] + ornithine [mitochondrion] <=> L-citrulline [mitochondrion] + ornithine [cytoplasm]
   Genes: HGNC:22921

41. Mitochondrial Carrier (MC) TCDB:2.A.29.19.1
   H+ [cytoplasm] + L-histidine [mitochondrion] + ornithine [cytoplasm] => H+ [mitochondrion] + L-histidine [cytoplasm] + ornithine [mitochondrion]
   Genes: HGNC:22921

42. ornithine mitochondrial transport via proton antiport
   H+ [cytoplasm] + ornithine [mitochondrion] => H+ [mitochondrion] + ornithine [cytoplasm]
   Genes: HGNC:10985 or HGNC:22921

43. Mitochondrial Carrier (MC) TCDB:2.A.29.19.1
   H+ [cytoplasm] + L-lysinium(1+) [cytoplasm] + ornithine [mitochondrion] => H+ [mitochondrion] + L-lysinium(1+) [mitochondrion] + ornithine [cytoplasm]
   Genes: HGNC:22921

44. TCDB:2.A.1.13.5 TCDB:2.A.1.13.1
   2-oxobutanoate [cytoplasm] + H+ [cytoplasm] => 2-oxobutanoate [mitochondrion] + H+ [mitochondrion]
   Genes: HGNC:10922 or HGNC:10928

45. TCDB:2.A.1.13.5 TCDB:2.A.1.13.1
   2-oxobutanoate [mitochondrion] + H+ [cytoplasm] => 2-oxobutanoate [cytoplasm] + H+ [mitochondrion]
   Genes: HGNC:10922 or HGNC:10928

Genes: HGNC:10980, HGNC:10981, HGNC:10990, HGNC:10991, HGNC:10992, HGNC:22921, HGNC:10985, HGNC:1421, HGNC:14409, HGNC:642, HGNC:10989, HGNC:10922, HGNC:10928, HGNC:11024

Subsystem: Transport, Mitochondrial